Tyrosine metabolism in Bacillus megaterium (strain DSM 319)
Subsystem of Path2Models BMID000000141574, a genome-scale metabolic model of Bacillus megaterium (strain DSM 319). It holds 23 reactions and 34 genes.
The model assigns no subsystems; reactions are grouped by the KEGG pathway of their KEGG reaction, so a group may be only a fragment of its pathway. Arrows are two-way because the pipeline did not curate directions.

1. Succinate-semialdehyde:NADP+ oxidoreductase, EC 1.2.1.16, 1.2.1.79
   2 H(+) + succinate(2-) + NADPH ⇌ 4-oxobutanoate + H2O + NADP(+)  (intracellular)
   Genes: BMD_1435 or BMD_4061 or MetaCyc_GIVX_1435_MONOMER or MetaCyc_GIVX_4061_MONOMER

2. Succinate-semialdehyde:NAD+ oxidoreductase, EC 1.2.1.16, 1.2.1.24
   2 H(+) + NADH(2-) + succinate(2-) ⇌ 4-oxobutanoate + H2O + NAD(+)  (intracellular)
   Genes: BMD_1435 or BMD_4061

3. 3,4-dihydroxyphenylethyleneglycol:NAD+ oxidoreductase, EC 1.1.1.1
   3,4-dihydroxyphenylethyleneglycol + NAD(+) ⇌ H(+) + NADH(2-) + 3,4-dihydroxymandelaldehyde  (intracellular)
   Genes: BMD_2194 or BMD_3612 or BMD_3630 or BMD_3700 or MetaCyc_GIVX_3630_MONOMER or MetaCyc_GIVX_398_MONOMER or MetaCyc_GIVX_405_MONOMER or MetaCyc_GIVX_2345_MONOMER or MetaCyc_GIVX_2750_MONOMER or MetaCyc_GIVX_2841_MONOMER or MetaCyc_GIVX_4931_MONOMER or MetaCyc_GIVX_5094_MONOMER

4. 3,4-Dihydroxymandelaldehyde:NAD+ oxidoreductase, EC 1.2.1.3, 1.2.1.5
   H(+) + H(+) + NADH(2-) + 3,4-dihydroxymandelate ⇌ 3,4-dihydroxymandelaldehyde + H2O + NAD(+)  (intracellular)
   Genes: MetaCyc_GIVX_953_MONOMER or MetaCyc_GIVX_979_MONOMER or MetaCyc_GIVX_1844_MONOMER or MetaCyc_GIVX_1994_MONOMER or MetaCyc_GIVX_2336_MONOMER or MetaCyc_GIVX_3376_MONOMER or MetaCyc_GIVX_3575_MONOMER or MetaCyc_GIVX_1546_MONOMER

5. 4-hydroxyphenylacetate,NADH:oxygen oxidoreductase (3-hydroxylating), EC 1.14.14.9
   H2O + (3,4-dihydroxyphenyl)acetate + NAD(+) ⇌ H(+) + NADH(2-) + dioxygen + 4-hydroxyphenylacetate  (intracellular)
   Genes: BMD_2382 or BMD_3581

6. 3-Hydroxyphenylacetate,NADH:oxygen oxidoreductase (3-hydroxylating), EC 1.14.14.9
   H2O + (3,4-dihydroxyphenyl)acetate + NAD(+) ⇌ H(+) + NADH(2-) + 3-hydroxyphenylacetate + dioxygen  (intracellular)
   Genes: BMD_2382 or BMD_3581

7. 3-Methoxy-4-hydroxyphenylglycolaldehyde:NAD+ oxidoreductase, EC 1.2.1.3, 1.2.1.5
   2 H(+) + NADH(2-) + vanillylmandelate ⇌ 3-methoxy-4-hydroxyphenylglycolaldehyde + H2O + NAD(+)  (intracellular)
   Genes: MetaCyc_GIVX_953_MONOMER or MetaCyc_GIVX_979_MONOMER or MetaCyc_GIVX_1844_MONOMER or MetaCyc_GIVX_1994_MONOMER or MetaCyc_GIVX_2336_MONOMER or MetaCyc_GIVX_3376_MONOMER or MetaCyc_GIVX_3575_MONOMER or MetaCyc_GIVX_1546_MONOMER

8. 3,4-Dihydroxyphenylacetaldehyde:NAD+ oxidoreductase, EC 1.2.1.29, 1.2.1.3, 1.2.1.5
   2 H(+) + NADH(2-) + (3,4-dihydroxyphenyl)acetate ⇌ 3,4-dihydroxyphenylacetaldehyde + H2O + NAD(+)  (intracellular)
   Genes: MetaCyc_GIVX_953_MONOMER or MetaCyc_GIVX_979_MONOMER or MetaCyc_GIVX_1844_MONOMER or MetaCyc_GIVX_1994_MONOMER or MetaCyc_GIVX_2336_MONOMER or MetaCyc_GIVX_3376_MONOMER or MetaCyc_GIVX_3575_MONOMER or MetaCyc_GIVX_1546_MONOMER

9. 4-Hydroxyphenylethanol:NAD+ oxidoreductase, EC 1.1.1.1, 1.1.1.90
   H(+) + NADH(2-) + (4-hydroxyphenyl)acetaldehyde ⇌ 2-(4-hydroxyphenyl)ethanol + NAD(+)  (intracellular)
   Genes: MetaCyc_GIVX_3630_MONOMER or MetaCyc_GIVX_398_MONOMER or MetaCyc_GIVX_405_MONOMER or MetaCyc_GIVX_2345_MONOMER or MetaCyc_GIVX_2750_MONOMER or MetaCyc_GIVX_2841_MONOMER or MetaCyc_GIVX_4931_MONOMER or MetaCyc_GIVX_5094_MONOMER

10. 5,6-dihydroxyindole:oxygen oxidoreductase, EC 1.14.18.1
   2 H2O + 2 indole-5,6-quinone ⇌ 2 5,6-dihydroxyindole + dioxygen  (intracellular)
   Genes: BMD_3389

11. R03674, EC 1.14.18.1
   H(+) + L-Dopachrome ⇌ CO(2) + 5,6-dihydroxyindole  (intracellular)

12. L-Tyrosine,L-dopa:oxygen oxidoreductase, EC 1.10.3.1, 1.14.18.1
   L-dopa zwitterion + dioxygen + L-tyrosine zwitterion ⇌ L-dopaquinone zwitterion + H2O + L-dopa zwitterion  (intracellular)
   Genes: BMD_3389

13. 1,2-Benzenediol:oxygen oxidoreductase, EC 1.10.3.1, 1.14.18.1
   dioxygen + 2 L-tyrosine zwitterion ⇌ 2 L-dopa zwitterion  (intracellular)
   Genes: BMD_3389 or MetaCyc_GIVX_3389_MONOMER

14. L-Tyrosine,tetrahydrobiopterin:oxygen oxidoreductase (3-hydroxylating), EC 1.14.16.2
   5,6,7,8-tetrahydrobiopterin + dioxygen + L-tyrosine zwitterion ⇌ H2O + D-erythro-7,8-dihydrobiopterin + L-dopa zwitterion  (intracellular)
   Genes: BMD_3389

15. 3,4-dihydroxy-L-phenylalanine:oxygen oxidoreductase, EC 1.10.3.-, 1.10.3.1, 1.14.18.1
   2 L-dopa zwitterion + dioxygen ⇌ 2 L-dopaquinone zwitterion + 2 H2O  (intracellular)
   Genes: MetaCyc_GIVX_3389_MONOMER

16. R03672
   L-Dopachrome + L-dopa zwitterion ⇌ L-dopaquinone zwitterion + leucodopachrome  (intracellular)

17. R02962
   H(+) + leucodopachrome ⇌ L-dopaquinone zwitterion  (intracellular)

18. L-Tyrosine:oxygen oxidoreductase (deaminating), EC 1.4.3.2
   H(+) + H2O + dioxygen + L-tyrosine zwitterion ⇌ H(+) + NH4(+) + 3-(4-hydroxyphenyl)pyruvate + hydrogen peroxide  (intracellular)
   Genes: BMD_1378 or BMD_4304

19. L-tyrosine:2-oxoglutarate aminotransferase, EC 2.6.1.1, 2.6.1.5, 2.6.1.57, 2.6.1.9
   2-oxoglutarate + L-tyrosine zwitterion ⇌ 3-(4-hydroxyphenyl)pyruvate + L-glutamate  (intracellular)
   Genes: BMD_1378 or BMD_4304

20. L-tyrosine:pyruvate aminotransferase, EC 2.6.1.58
   pyruvate + L-tyrosine zwitterion ⇌ 3-(4-hydroxyphenyl)pyruvate + L-alanine zwitterion  (intracellular)
   Genes: BMD_1378 or BMD_4304

21. R04777, EC 2.3.1.-
   H(+) + CoA + p-Hydroxyphenylacetylglycine ⇌ glycine + 4-Hydroxyphenylacetyl-CoA  (intracellular)
   Genes: BMD_2872

22. R03943, EC 2.1.1.-
   H(+) + S-adenosyl-L-homocysteine + Hordenine ⇌ S-adenosyl-L-methionine + N-methyltyraminium  (intracellular)
   Genes: BMD_2303

23. 4-fumarylacetoacetate fumarylhydrolase, EC 3.7.1.2
   H2O + 4-fumarylacetoacetate(2-) ⇌ H(+) + acetoacetate + fumarate(2-)  (intracellular)
   Genes: MetaCyc_GIVX_850_MONOMER or MetaCyc_GIVX_2889_MONOMER

Genes: BMD_1435, BMD_4061, MetaCyc_GIVX_1435_MONOMER, MetaCyc_GIVX_4061_MONOMER, BMD_2194, BMD_3612, BMD_3630, BMD_3700, MetaCyc_GIVX_3630_MONOMER, MetaCyc_GIVX_398_MONOMER, MetaCyc_GIVX_405_MONOMER, MetaCyc_GIVX_2345_MONOMER, MetaCyc_GIVX_2750_MONOMER, MetaCyc_GIVX_2841_MONOMER, MetaCyc_GIVX_4931_MONOMER, MetaCyc_GIVX_5094_MONOMER, BMD_2382, BMD_3581, BMD_1378, BMD_4304, BMD_2872, BMD_3389, MetaCyc_GIVX_3389_MONOMER, BMD_2303, MetaCyc_GIVX_850_MONOMER, MetaCyc_GIVX_2889_MONOMER, MetaCyc_GIVX_953_MONOMER, MetaCyc_GIVX_979_MONOMER, MetaCyc_GIVX_1844_MONOMER, MetaCyc_GIVX_1994_MONOMER, MetaCyc_GIVX_2336_MONOMER, MetaCyc_GIVX_3376_MONOMER, MetaCyc_GIVX_3575_MONOMER, MetaCyc_GIVX_1546_MONOMER